One subsystem of iAsp (maureencarey/paradigm), a genome-scale metabolic model of an organism or community that the file does not name: 12 reactions.
The model file names no subsystems; reactions are grouped by the subsystem or pathway that their identifiers have in BiGG, VMH, KEGG or MetaCyc, so a group may be only a fragment of its pathway.

1. Glucose 6-phosphate dehydrogenase, EC 1.1.1.363, 1.1.1.49
   D-Glucose 6-phosphate + Nicotinamide adenine dinucleotide phosphate -> 6-phospho-D-glucono-1,5-lactone + H+ + Nicotinamide adenine dinucleotide phosphate - reduced  (cytoplasm)

2. 6-phosphogluconolactonase, EC 3.1.1.31
   6-phospho-D-glucono-1,5-lactone + H2O -> 6-Phospho-D-gluconate + H+  (cytoplasm)

3. Phosphogluconate dehydrogenase, EC 1.1.1.351, 1.1.1.44
   6-Phospho-D-gluconate + Nicotinamide adenine dinucleotide phosphate -> CO2 + Nicotinamide adenine dinucleotide phosphate - reduced + D-Ribulose 5-phosphate  (cytoplasm)

4. Ribulose 5-phosphate 3-epimerase, EC 5.1.3.1
   D-Ribulose 5-phosphate -> D-Xylulose 5-phosphate  (cytoplasm)

5. Transketolase, EC 2.2.1.1
   Alpha-D-Ribose 5-phosphate + D-Xylulose 5-phosphate -> Glyceraldehyde 3-phosphate + Sedoheptulose 7-phosphate  (cytoplasm)

6. Phosphofructokinase (s7p), EC 2.7.1.11
   ATP + Sedoheptulose 7-phosphate -> ADP + H+ + Sedoheptulose 1,7-bisphosphate  (cytoplasm)

7. Transketolase, EC 2.2.1.1
   D-Erythrose 4-phosphate + D-Xylulose 5-phosphate -> D-Fructose 6-phosphate + Glyceraldehyde 3-phosphate  (cytoplasm)

8. Ribulose 5-Phosphate 3-Epimerase
   2 D-Ribulose 5-phosphate -> 2 D-Xylulose 5-phosphate  (cytoplasm)

9. Phosphogluconate Dehydrogenase
   3 6-Phospho-D-gluconate + 3 Nicotinamide adenine dinucleotide phosphate -> 3 CO2 + 3 Nicotinamide adenine dinucleotide phosphate - reduced + 3 D-Ribulose 5-phosphate  (cytoplasm)

10. 6-Phosphogluconolactonase
   3 6-phospho-D-glucono-1,5-lactone + 3 H2O -> 3 6-Phospho-D-gluconate + 3 H+  (cytoplasm)

11. Beta-D-Glucose-6-phosphate NADP+ 1-oxoreductase, EC 1.1.1.363, 1.1.1.49
   Beta D glucose 6 phosphate + Nicotinamide adenine dinucleotide phosphate -> 6-phospho-D-glucono-1,5-lactone + H+ + Nicotinamide adenine dinucleotide phosphate - reduced  (cytoplasm)

12. Glucose-6-phosphate-1-dehydrogenase (g6p-A), EC 1.1.1.49
   Alpha-D-glucose 6 phosphate + Nicotinamide adenine dinucleotide phosphate -> 6-phospho-D-glucono-1,5-lactone + H+ + Nicotinamide adenine dinucleotide phosphate - reduced  (cytoplasm)

Subsystem: Pentose phosphate pathway